De Novo Triacylglycerol Biosynthesis TG(24:1(15Z)/22:6(4Z,7Z,10Z,13Z,16Z,19Z)/20:4(8Z,11Z,14Z,17Z)) (SMP0024124, PW024999)

Organism: Homo sapiens
Category: Metabolic

Reactions:
1. NADH + Dihydroxyacetone phosphate + Hydrogen Ion => NAD + Glycerol 3-phosphate; enzyme: Glycerol-3-phosphate dehydrogenase [NAD(+)], cytoplasmic (GPD1)
2. Nervonoyl-CoA + Glycerol 3-phosphate => Coenzyme A + LPA(24:1(15Z)/0:0); enzyme: Glycerol-3-phosphate acyltransferase 1, mitochondrial (GPAM)
3. Docosahexaenoyl-CoA + LPA(24:1(15Z)/0:0) => Coenzyme A + PA(24:1(15Z)/22:6(4Z,7Z,10Z,13Z,16Z,19Z)); enzyme: 1-acyl-sn-glycerol-3-phosphate acyltransferase alpha (AGPAT1)
4. Water + PA(24:1(15Z)/22:6(4Z,7Z,10Z,13Z,16Z,19Z)) => DG(24:1(15Z)/22:6(4Z,7Z,10Z,13Z,16Z,19Z)/0:0) + Phosphate; enzyme: Phosphatidate phosphatase LPIN1 (LPIN1)
5. DG(24:1(15Z)/22:6(4Z,7Z,10Z,13Z,16Z,19Z)/0:0) + Eicosatetraenoyl-CoA => Coenzyme A + TG(24:1(15Z)/22:6(4Z,7Z,10Z,13Z,16Z,19Z)/20:4(8Z,11Z,14Z,17Z)); enzyme: Diacylglycerol O-acyltransferase 1 (DGAT1)

Linked pathways:
Glycolysis via Dihydroxyacetone phosphate

Proteins:
Glycerol-3-phosphate acyltransferase 1, mitochondrial (GPAM, Q9HCL2); Glycerol-3-phosphate dehydrogenase [NAD(+)], cytoplasmic (GPD1, P21695); 1-acyl-sn-glycerol-3-phosphate acyltransferase alpha (AGPAT1, Q99943); Diacylglycerol O-acyltransferase 1 (DGAT1, O75907); Phosphatidate phosphatase LPIN1 (LPIN1, Q14693)

Metabolites:
Coenzyme A; DG(24:1(15Z)/22:6(4Z,7Z,10Z,13Z,16Z,19Z)/0:0); Dihydroxyacetone phosphate; Docosahexaenoyl-CoA; Eicosatetraenoyl-CoA; Glycerol 3-phosphate; Hydrogen Ion; LPA(24:1(15Z)/0:0); NAD; NADH; Nervonoyl-CoA; PA(24:1(15Z)/22:6(4Z,7Z,10Z,13Z,16Z,19Z)); Phosphate; TG(24:1(15Z)/22:6(4Z,7Z,10Z,13Z,16Z,19Z)/20:4(8Z,11Z,14Z,17Z)); Water

Summary:
A triglyceride (TG, triacylglycerol, TAG, or triacylglyceride) is an ester derived from glycerol and three fatty acids. Triglycerides are the main constituents of body fat in humans and other animals, as well as vegetable fat. They are also present in the blood to enable the bidirectional transference of adipose fat and blood glucose from the liver, and are a major component of human skin oils. (Wikipedia) De novo biosynthesis of triglycerides is also known as the phosphatidic acid pathway, and it is mainly associated with the liver and adipose tissue. All membrane-localized enzymes are coloured dark green in the image. First, dihydroxyacetone phosphate (or glycerone phosphate) from glycolysis is used by the cytosolic enzyme glycerol-3-phosphate dehydrogenase [NAD(+)] to synthesize sn-glycerol 3-phosphate. Second, the mitochondrial outer membrane enzyme glycerol-3-phosphate acyltransferase esterifies an acyl-group to the sn-1 position of sn-glycerol 3-phosphate to form 1-acyl-sn-glycerol 3-phosphate (lysophosphatidic acid or LPA). The next three steps are localized to the endoplasmic reticulum membrane. The enzyme 1-acyl-sn-glycerol-3-phosphate acyltransferase converts LPA into phosphatidic acid (1,2-diacyl-sn-glycerol 3-phosphate) by esterifying an acyl-group to the sn-2 position of the glycerol backbone. Next, magnesium-dependent phosphatidate phosphatase catalyzes the conversion of phosphatidic acid into diacylglycerol. Last, the enzyme diacylglycerol O-acyltransferase synthesizes triacylglycerol from diacylglycerol and a fatty acyl-CoA.

References:
PMID 18238778, PMID 21873652, PMID 16214399, PMID 8944226, PMID 24549054, PMID 7772607, PMID 14702039, PMID 17974005